One subsystem of Path2Models BMID000000141507, a genome-scale metabolic model of Sulfolobus islandicus (strain M.16.4 / Kamchatka #3): 16 reactions and 16 genes.
The model assigns no subsystems; reactions are grouped by the KEGG pathway of their KEGG reaction, so a group may be only a fragment of its pathway. Arrows are two-way because the pipeline did not curate directions.

1. UDP-glucose:NAD+ 6-oxidoreductase, EC 1.1.1.22
   H2O + UDP-D-glucose(2-) + 2 NAD(+) ⇌ 3 H(+) + 2 NADH(2-) + UDP-alpha-D-glucuronate(3-)  (intracellular)
   Genes: M164_RS03285 [M164_0668] or MetaCyc_GI01_683_MONOMER
   KEGG R00286

2. UDP-glucose 4-epimerase, EC 5.1.3.2
   UDP-D-glucose(2-) ⇌ UDP-alpha-D-galactose  (intracellular)
   Genes: M164_RS09915 [M164_1980]
   KEGG R00291

3. N-Acetyl-D-glucosamine-6-phosphate amidohydrolase, EC 3.5.1.25
   H2O + N-acetyl-D-glucosamine 6-phosphate ⇌ acetate + 2-ammonio-2-deoxy-D-glucopyranose 6-phosphate(1-)  (intracellular)
   Genes: nagA [M164_2626] or MetaCyc_GI01_2716_MONOMER
   KEGG R02059

4. L-glutamine:D-fructose-6-phosphate isomerase (deaminating), EC 2.6.1.16
   L-glutamine zwitterion + beta-D-fructofuranose 6-phosphate(2-) ⇌ 2-ammonio-2-deoxy-D-glucopyranose 6-phosphate(1-) + L-glutamate  (intracellular)
   Genes: glmS [M164_0465] or glmS [M164_1770] or cobB [M164_0285] or MetaCyc_GI01_1827_MONOMER
   KEGG R00768

5. D-glucosamine-6-phosphate aminohydrolase (ketol isomerizing), EC 3.5.99.6
   H2O + 2-ammonio-2-deoxy-D-glucopyranose 6-phosphate(1-) ⇌ NH4(+) + beta-D-fructofuranose 6-phosphate(2-)  (intracellular)
   Genes: cobB [M164_0285] or glmS [M164_0465] or glmS [M164_1770]
   KEGG R00765

6. alpha-D-Glucose 6-phosphate ketol-isomerase, EC 5.3.1.9
   beta-D-fructofuranose 6-phosphate(2-) ⇌ alpha-D-glucose 6-phosphate(2-)  (intracellular)
   Genes: M164_RS00455 [M164_0092]
   KEGG R02740

7. alpha-D-Glucose 1-phosphate 1,6-phosphomutase, EC 5.4.2.10, 5.4.2.2, 5.4.2.5, 5.4.2.6, 5.4.2.8
   alpha-D-glucose 6-phosphate(2-) ⇌ alpha-D-glucose 1-phosphate(2-)  (intracellular)
   Genes: glmM [M164_1935] or MetaCyc_GI01_2004_MONOMER
   KEGG R00959

8. UTP:alpha-D-glucose-1-phosphate uridylyltransferase, EC 2.7.7.9
   H(+) + diphosphate(3-) + UDP-D-glucose(2-) ⇌ H(+) + UTP (3-) + alpha-D-glucose 1-phosphate(2-)  (intracellular)
   Genes: M164_RS03290 [M164_0669]
   KEGG R00289

9. UTP:N-acetyl-alpha-D-glucosamine-1-phosphate uridylyltransferase, EC 2.7.7.23
   H(+) + diphosphate(3-) + UDP-N-acetyl-alpha-D-glucosamine(2-) ⇌ H(+) + UTP (3-) + N-acetyl-alpha-D-glucosamine 1-phosphate(2-)  (intracellular)
   Genes: spn [M164_1391] or MetaCyc_GI01_1434_MONOMER
   KEGG R00416

10. Acetyl-CoA:D-glucosamine-1-phosphate N-acetyltransferase, EC 2.3.1.157
   H(+) + CoA + N-acetyl-alpha-D-glucosamine 1-phosphate(2-) ⇌ acetyl-CoA(4-) + alpha-D-glucosamine 1-phosphate(1-)  (intracellular)
   Genes: spn [M164_1391] or MetaCyc_GI01_1434_MONOMER
   KEGG R05332

11. acetyl-CoA:D-glucosamine-6-phosphate N-acetyltransferase, EC 2.3.1.4
   H(+) + CoA + N-acetyl-D-glucosamine 6-phosphate ⇌ acetyl-CoA(4-) + 2-ammonio-2-deoxy-D-glucopyranose 6-phosphate(1-)  (intracellular)
   Genes: nagA [M164_2626]
   KEGG R02058

12. D-Glucosamine 1-phosphate 1,6-phosphomutase, EC 5.4.2.10, 5.4.2.2
   alpha-D-glucosamine 1-phosphate(1-) ⇌ 2-ammonio-2-deoxy-D-glucopyranose 6-phosphate(1-)  (intracellular)
   Genes: MetaCyc_GI01_2004_MONOMER
   KEGG R02060

13. D-mannose-6-phosphate aldose-ketose-isomerase, EC 5.3.1.8
   beta-D-fructofuranose 6-phosphate(2-) ⇌ D-mannopyranose 6-phosphate(2-)  (intracellular)
   Genes: M164_RS00455 [M164_0092] or MetaCyc_GI01_92_MONOMER
   KEGG R00772, R01819

14. D-mannose 6-phosphate 1,6-phosphomutase, EC 5.4.2.8
   alpha-D-mannose 1-phosphate(2-) ⇌ D-mannopyranose 6-phosphate(2-)  (intracellular)
   Genes: glmM [M164_1935]
   KEGG R01818

15. GTP:alpha-D-mannose-1-phosphate guanylyltransferase, EC 2.7.7.13
   H(+) + GTP + alpha-D-mannose 1-phosphate(2-) ⇌ diphosphate(3-) + GDP-alpha-D-mannose  (intracellular)
   Genes: M164_RS09135 [M164_1832]
   KEGG R00885

16. GDP:D-mannose-1-phosphate guanylyltransferase, EC 2.7.7.22
   H(+) + GDP-alpha-D-mannose + phosphate ⇌ H(+) + GDP(2-) + alpha-D-mannose 1-phosphate(2-)  (intracellular)
   Genes: M164_RS09135 [M164_1832]
   KEGG R00883

Subsystem: Amino sugar and nucleotide sugar metabolism